1676614.3 (emmamglass/ProbioticsAndWomensHealth): D-Glutamine and D-glutamate metabolism
Organism: Xylanibacter rarus
3 reactions and 3 genes.
The model file names no subsystems; reactions are grouped by the subsystem or pathway that their identifiers have in BiGG, VMH, KEGG or MetaCyc, so a group may be only a fragment of its pathway.
The model names genes by KEGG entries, such as poc:NCTC13071_02629. These are probably homologs, not this organism's own genes.

1. UDP-N-acetylmuramate:L-alanine ligase (ADP-forming), EC 6.3.2.8
   ATP + L-Alanine + UDP-MurNAc → UDP-N-acetylmuramoyl-L-alanine + ADP + Phosphate + H+  (cytosol)
   Genes: poc:NCTC13071_02629

2. UDP-N-acetylmuramoyl-L-alanine:D-glutamate ligase(ADP-forming), EC 6.3.2.9
   D-Glutamate + UDP-N-acetylmuramoyl-L-alanine + ATP → UDP-N-acetylmuramoyl-L-alanyl-D-glutamate + ADP + Phosphate + H+  (cytosol)
   Genes: peo:AS203_00450

3. Glutamate Racemase, EC 5.1.1.3
   L-Glutamate ⇌ D-Glutamate  (cytosol)
   Genes: pru:PRU_2287

Genes: poc:NCTC13071_02629, peo:AS203_00450, pru:PRU_2287